Lipids in an organism or community that the file does not name
Subsystem of YT_bin_21_pep (JianfengLiu1/Biohydrogen_GEMs_iMeta), a genome-scale metabolic model of an organism or community that the file does not name. It holds 4 reactions and 4 genes.
The model file names no subsystems; reactions are grouped by the subsystem or pathway that their identifiers have in BiGG, VMH, KEGG or MetaCyc, so a group may be only a fragment of its pathway.

- Acetyl-CoA + Decanoyl CoA <-> 3-Oxododecanoyl-CoA + CoA in the cytosol. Acetyl CoA C acyltransferase  decanoyl CoA (EC 2.3.1.16), no gene assigned. Rhea 31183, 31184; KEGG R04742; MetaNetX MNXR95200.
- Decanoyl CoA + NAD+ <-> Trans-Dec-2-enoyl-CoA + H+ + NADH in the cytosol. Acyl CoA dehydrogenase  decanoyl CoA (EC 1.3.99.3), encoded by YT_bin_21_GM000907. MetaNetX MNXR95312.
- NAD+ + Palmitoyl-CoA (n-C16:0CoA) <-> H+ + Trans-Hexadec-2-enoyl-CoA + NADH in the cytosol. Acyl-CoA dehydrogenase (hexadecanoyl-CoA), encoded by YT_bin_21_GM000907. Rhea 46072, 46073; MetaNetX MNXR95316.
- Acetyl-CoA + 17 H+ + 6 Malonyl CoA + 12 NADPH -> 6 CO2 + 7 CoA + 5 H2O + 12 NADP+ + Tetradecanoate (n-C14:0) in the cytosol. B-ketoacyl synthetase (n-C14:0) (EC 2.3.1.41), encoded by YT_bin_21_GM001175 and YT_bin_21_GM001177 and YT_bin_21_GM001178. MetaNetX MNXR100917.

Genes: YT_bin_21_GM000907, YT_bin_21_GM001175, YT_bin_21_GM001177, YT_bin_21_GM001178